Nucleotide interconversion in Clostridium perfringens C str JGS1495
Subsystem of AGORA2 Clostridium perfringens C str JGS1495, a genome-scale metabolic model of Clostridium perfringens C str JGS1495, version 2.01. It holds 61 reactions and 45 genes.

1. 2,3-Cyclic UMP 3-nucleotidohydrolase, EC 3.1.4.16
   2,3-cyclic UMP(1-) + H2O => 3-UMP(2-) + H+  (cytosol)
   Genes: WP_003451419.1 or CPC_RS08160 or CPC_RS11320 or CPC_RS08165 or WP_003452381.1 or WP_003451184.1
   MetaNetX MNXR34

2. 2,3-Cyclic CMP 3-nucleotidohydrolase, EC 3.1.4.16
   2,3-Cyclic CMP + H2O => 3-cmp + H+  (cytosol)
   Genes: CPC_RS08165 or WP_003452381.1 or WP_003451184.1 or WP_003451419.1 or CPC_RS11320 or CPC_RS08160
   MetaNetX MNXR35

3. 2,3-Cyclic AMP 3-nucleotidohydrolase, EC 3.1.4.16
   2,3-Cyclic AMP + H2O => 3-AMP(2-) + H+  (cytosol)
   Genes: WP_003451419.1 or CPC_RS08160 or CPC_RS11320 or CPC_RS08165 or WP_003452381.1 or WP_003451184.1
   MetaNetX MNXR36

4. 2,3-Cyclic GMP 3-nucleotidohydrolase, EC 3.1.4.16
   2,3-Cyclic GMP + H2O => 3-GMP + H+  (cytosol)
   Genes: CPC_RS08165 or WP_003452381.1 or WP_003451184.1 or WP_003451419.1 or CPC_RS11320 or CPC_RS08160
   MetaNetX MNXR37

5. Adenylate Kinase, EC 2.7.4.3
   AMP + ATP <=> 2 ADP  (cytosol)
   Genes: I6G60_RS03165 or CPC_RS15410
   Rhea 12976; KEGG R00127; MetaNetX MNXR95450

6. Adenylate Cyclase, EC 4.6.1.1
   ATP => 3,5-cyclic AMP(1-) + Diphosphate  (cytosol)
   Genes: WP_003449122.1 or WP_003449122.1
   Rhea 15392; KEGG R00089; MetaNetX MNXR95444

7. ADPribose Diphosphatase, EC 3.6.1.13
   ADPribose + H2O => AMP + 2 H+ + alpha-D-Ribose 5-phosphate  (cytosol)
   Genes: WP_003451182.1 or CPC_RS08875
   MetaNetX MNXR95480

8. Adenylosuccinate Synthase, EC 6.3.4.4
   L-aspartate + GTP + IMP => N6-(1,2-Dicarboxyethyl)-AMP + GDP + 2 H+ + phosphate  (cytosol)
   Genes: I6G60_RS01830 or CPC_RS07315
   Rhea 15756; KEGG R01135; MetaNetX MNXR95495

9. 3, 5-Bisphosphate Nucleotidase, EC 3.1.3.7, 3.1.3.97
   H2O + adenosine 3,5-bismonophosphate(4-) => AMP + phosphate  (cytosol)
   Rhea 10043; KEGG R00188; MetaNetX MNXR96321

10. ATPcytidine 5-Phosphotransferase, EC 2.7.1.213, 2.7.1.48
   ATP + Cytidine => ADP + CMP + H+  (cytosol)
   Genes: CPC_RS09075 or (WP_003451439.1 or CPC_RS01910)
   Rhea 24677; KEGG R00513; MetaNetX MNXR97041

11. cytidine kinase (GTP), EC 2.7.1.213, 2.7.1.48
   Cytidine + GTP => CMP + GDP + H+  (cytosol)
   Genes: CPC_RS09075 or (CPC_RS01910 or WP_003451439.1)
   Rhea 28165; KEGG R00517; MetaNetX MNXR97042

12. Cytidylate Kinase (CMP), EC 2.7.4.14, 2.7.4.25
   ATP + CMP <=> ADP + CDP  (cytosol)
   Genes: CPC_RS02745 or WP_003449362.1
   Rhea 11603; KEGG R00512; MetaNetX MNXR97047

13. Nucleoside-Diphosphate Kinase (ATP:CDP), EC 2.7.4.6
   ATP + CDP <=> ADP + CTP  (cytosol)
   Genes: CPC_RS08055 or WP_003451216.1
   Rhea 25240; KEGG R00570; MetaNetX MNXR101936

14. ribonucleoside-triphosphate reductase (CTP), EC 1.17.4.2
   CTP + Reduced thioredoxin => dCTP + H2O + Oxidized thioredoxin  (cytosol)
   Genes: CPC_RS06395
   KEGG R02022; MetaNetX MNXR104076

15. Nucleoside-Diphosphate Kinase (ATP:dCDP), EC 2.7.4.6
   ATP + dCDP <=> ADP + dCTP  (cytosol)
   Genes: CPC_RS08055 or WP_003451216.1
   Rhea 27681; KEGG R02326; MetaNetX MNXR101939

16. Ribonucleoside-Diphosphate Reductase (CDP), EC 1.17.4.1
   CDP + Reduced thioredoxin => dCDP + H2O + Oxidized thioredoxin  (cytosol)
   Genes: CPC_RS15525 or CPC_RS15520
   KEGG R02024; MetaNetX MNXR104064

17. Cytidylate Kinase (dCMP), EC 2.7.4.13, 2.7.4.14, 2.7.4.25
   ATP + dCMP <=> ADP + dCDP  (cytosol)
   Genes: WP_003449362.1 or CPC_RS02745
   Rhea 25097; KEGG R01665; MetaNetX MNXR97053

18. Deoxyuridine Kinase (ATP:Deoxyuridine), EC 2.7.1.145, 2.7.1.21
   ATP + Deoxyuridine => ADP + dUMP + H+  (cytosol)
   Genes: I6G60_RS04285 or CPC_RS11055
   Rhea 28209; KEGG R02099; MetaNetX MNXR97817

19. Thymidylate Synthase, EC 2.1.1.45
   dUMP + 5,10-Methylenetetrahydrofolate => 7,8-Dihydrofolate + dTMP  (cytosol)
   KEGG R02101; MetaNetX MNXR104889

20. DTMP Kinase, EC 2.7.4.12, 2.7.4.13, 2.7.4.9
   ATP + dTMP => ADP + dTDP  (cytosol)
   Rhea 13520; KEGG R02094; MetaNetX MNXR97804

21. Nucleoside-Diphosphate Kinase (ATP:dTDP), EC 2.7.4.6
   ATP + dTDP <=> ADP + dTTP  (cytosol)
   Genes: CPC_RS08055 or WP_003451216.1
   Rhea 27685; KEGG R02093; MetaNetX MNXR101937

22. ATP:dUMP Phosphotransferase, EC 3.2.1.18
   ATP + dUMP <=> ADP + dUDP  (cytosol)
   Genes: CPC_RS10655 or CPC_RS02860 or gmk or WP_003452204.1
   MetaNetX MNXR70065

23. Nucleoside-Diphosphate Kinase (ATP:dUDP), EC 2.7.4.6
   ATP + dUDP <=> ADP + dUTP  (cytosol)
   Genes: CPC_RS08055 or WP_003451216.1
   Rhea 28585; KEGG R02331; MetaNetX MNXR101938

24. Deoxyuridine Phosphorylase, EC 2.4.2.1, 2.4.2.2, 2.4.2.3, 2.4.2.4
   Deoxyuridine + phosphate <=> 2-Deoxy-D-ribose 1-phosphate + uracil  (cytosol)
   Genes: (CPC_RS16780 or CPC_RS06455) or (WP_003450722.1 or WP_003463799.1)
   Rhea 22827; KEGG R02484; MetaNetX MNXR97818

25. IMP Dehydrogenase, EC 1.1.1.205
   H2O + IMP + NAD+ => H+ + NADH + Xanthosine 5-phosphate  (cytosol)
   Genes: CPC_RS16080 or guaB
   Rhea 11711; KEGG R01130; MetaNetX MNXR100830

26. GMP Synthase, EC 6.3.5.2
   ATP + L-glutamine + H2O + Xanthosine 5-phosphate => AMP + L-glutamate + GMP + 2 H+ + Diphosphate  (cytosol)
   Rhea 11683; KEGG R01231; MetaNetX MNXR100384

27. Guanylate Kinase (GMP:ATP), EC 2.7.4.8
   ATP + GMP <=> ADP + GDP  (cytosol)
   Genes: (CPC_RS10655 or gmk or CPC_RS02860 or WP_003452204.1) or (CPC_RS10655 or WP_003452204.1 or gmk or CPC_RS02860)
   Rhea 20783; KEGG R00332; MetaNetX MNXR100144

28. guanylate kinase (GMPdATP), EC 2.7.4.8
   dATP + GMP <=> dADP + GDP  (cytosol)
   Genes: CPC_RS10655 or WP_003452204.1 or CPC_RS02860 or gmk
   MetaNetX MNXR69139

29. Nucleoside-Diphosphate Kinase (ATP:dADP), EC 2.7.4.6
   ATP + dADP <=> ADP + dATP  (cytosol)
   Genes: CPC_RS08055 or WP_003451216.1
   Rhea 27677; KEGG R01137; MetaNetX MNXR101940

30. ATP:AMP Phosphotransferase Ec:2.7.4.11
   ATP + dAMP(2-) <=> ADP + dADP  (cytosol)
   Genes: CPC_RS15410 or I6G60_RS03165
   MetaNetX MNXR68634

31. 5-Nucleotidase (GMP), EC 3.1.3.5
   GMP + H2O => Guanosine + phosphate  (cytosol)
   Genes: CPC_RS08160 or CPC_RS08165
   Rhea 27717; KEGG R01227; MetaNetX MNXR100381

32. 5-Nucleotidase (XMP), EC 3.1.3.5
   H2O + Xanthosine 5-phosphate => phosphate + xanthosine  (cytosol)
   Genes: CPC_RS08165 or CPC_RS08160
   Rhea 28533; KEGG R02719; MetaNetX MNXR102029

33. Purine-Nucleoside Phosphorylase (Xanthosine), EC 2.4.2.-, 2.4.2.1
   phosphate + xanthosine <=> alpha-D-Ribose 1-phosphate + Xanthine  (cytosol)
   Genes: (CPC_RS06455 or CPC_RS16780) or (WP_003450722.1 or WP_003463799.1)
   Rhea 27641; KEGG R02297; MetaNetX MNXR103349

34. Purine-Nucleoside Phosphorylase (Adenosine), EC 2.4.2.1
   Adenosine + phosphate <=> Adenine + alpha-D-Ribose 1-phosphate  (cytosol)
   Genes: (CPC_RS06455 or CPC_RS16780) or (WP_003463799.1 or WP_003450722.1)
   Rhea 27645; KEGG R01561; MetaNetX MNXR103343

35. Nucleoside-Diphosphate Kinase (ATP:GDP), EC 2.7.4.6
   ATP + GDP <=> ADP + GTP  (cytosol)
   Genes: CPC_RS08055 or WP_003451216.1
   Rhea 27689; KEGG R00330; MetaNetX MNXR96119

36. Nucleoside-Diphosphate Kinase (ATP:DIDP), EC 2.7.4.6
   ATP + dIDP <=> ADP + dITP(4-)  (cytosol)
   Genes: WP_003451216.1
   Rhea 30942; KEGG R03530; MetaNetX MNXR101934

37. Nucleoside-Diphosphate Kinase (ATP:UDP), EC 2.7.4.6
   ATP + UDP <=> ADP + UTP  (cytosol)
   Genes: CPC_RS08055 or WP_003451216.1
   Rhea 25101; KEGG R00156; MetaNetX MNXR101935

38. CTP Synthase (NH3), EC 6.3.4.2
   ATP + Ammonium + UTP => ADP + CTP + 2 H+ + phosphate  (cytosol)
   Genes: CPC_RS11035 or (CPC_RS12690 or WP_003452918.1)
   Rhea 16600; KEGG R00571; MetaNetX MNXR96944

39. UTPcytidine 5-phosphotransferase, EC 2.7.1.48
   Cytidine + UTP => CMP + H+ + UDP  (cytosol)
   Genes: CPC_RS09075 or (CPC_RS01910 or WP_003451439.1)
   MetaNetX MNXR73672

40. ribonucleoside-triphosphate reductase (UTP), EC 1.17.4.2
   Reduced thioredoxin + UTP => dUTP + H2O + Oxidized thioredoxin  (cytosol)
   Genes: CPC_RS06395
   KEGG R02023; MetaNetX MNXR104079

41. ATP:nucleoside-phosphate phosphotransferase
   ATP + Nucleoside phosphate <=> ADP + Nucleoside diphosphate  (cytosol)
   Genes: CPC_RS02860 or gmk or WP_003452204.1 or CPC_RS10655

42. 5-Nucleotidase (AMP), EC 3.1.3.5
   AMP + H2O => Adenosine + phosphate  (cytosol)
   Genes: CPC_RS08160 or CPC_RS08165
   Rhea 29378; KEGG R00183; MetaNetX MNXR102037

43. Adenosine Kinase, EC 2.7.1.20, 2.7.1.74
   Adenosine + ATP => ADP + AMP + H+  (cytosol)
   Genes: WP_003451160.1 or CPC_RS07950
   Rhea 20827; KEGG R00185; MetaNetX MNXR95456

44. Ribonucleoside-Diphosphate Reductase (ADP), EC 1.17.4.1
   ADP + Reduced thioredoxin => dADP + H2O + Oxidized thioredoxin  (cytosol)
   Genes: CPC_RS15525 or CPC_RS15520
   KEGG R02017; MetaNetX MNXR104060

45. Ribonucleoside-Diphosphate Reductase (GDP), EC 1.17.4.1
   GDP + Reduced thioredoxin => dGDP + H2O + Oxidized thioredoxin  (cytosol)
   Genes: CPC_RS15525 or CPC_RS15520
   KEGG R02019; MetaNetX MNXR104062

46. Deoxyguanylate Kinase (dGMP:ATP), EC 2.7.4.12, 2.7.4.13, 2.7.4.8
   ATP + dGMP <=> ADP + dGDP  (cytosol)
   Genes: (CPC_RS10655 or gmk or CPC_RS02860 or WP_003452204.1) or (WP_003452204.1 or gmk or CPC_RS02860 or CPC_RS10655)
   Rhea 12700; KEGG R02090; MetaNetX MNXR97320

47. Nucleoside-Diphosphate Kinase (ATP:dGDP), EC 2.7.4.6
   ATP + dGDP <=> ADP + dGTP  (cytosol)
   Genes: CPC_RS08055 or WP_003451216.1
   Rhea 27693; KEGG R01857; MetaNetX MNXR96118

48. Nucleoside triphosphate tripolyhydrolase, EC 3.1.5.1
   dGTP + H2O => Deoxyguanosine + triphosphate(5-)  (cytosol)
   Genes: WP_003451486.1
   MetaNetX MNXR69563

49. ATP:Deoxyguanosine 5-Phosphotransferase, EC 2.7.1.113
   ATP + Deoxyguanosine => ADP + dGMP + H+  (cytosol)
   Genes: ((CPC_RS07025 or WP_003450931.1) and CPC_RS07025) or (WP_003450931.1 or CPC_RS07025)
   MetaNetX MNXR1527

50. 5-Nucleotidase (dGMP), EC 3.1.3.5, 3.1.3.89
   dGMP + H2O => Deoxyguanosine + phosphate  (cytosol)
   Genes: CPC_RS08160 or CPC_RS08165
   Rhea 29382; KEGG R01968; MetaNetX MNXR102038

51. adenylate kinase (Inorganic triphosphate), EC 2.7.4.3
   AMP + triphosphate(5-) <=> ADP + Diphosphate  (cytosol)
   Genes: CPC_RS15410 or I6G60_RS03165
   MetaNetX MNXR480

52. Ribonucleoside-Diphosphate Reductase (UDP), EC 1.17.4.1
   Reduced thioredoxin + UDP => dUDP + H2O + Oxidized thioredoxin  (cytosol)
   Genes: CPC_RS15525 or CPC_RS15520
   KEGG R02018; MetaNetX MNXR104066

53. ribonucleoside-triphosphate reductase (ATP), EC 1.17.4.2
   ATP + Reduced thioredoxin => dATP + H2O + Oxidized thioredoxin  (cytosol)
   Genes: CPC_RS06395
   KEGG R02014; MetaNetX MNXR104070

54. ribonucleoside-triphosphate reductase (GTP), EC 1.17.4.2
   GTP + Reduced thioredoxin => dGTP + H2O + Oxidized thioredoxin  (cytosol)
   Genes: CPC_RS06395
   KEGG R02020; MetaNetX MNXR104073

55. Thymidine Kinase (ATP:Thymidine), EC 2.7.1.145, 2.7.1.21
   ATP + Thymidine => ADP + dTMP + H+  (cytosol)
   Genes: CPC_RS11055 or I6G60_RS04285
   KEGG R01567; MetaNetX MNXR104885

56. UMP Kinase, EC 2.7.4.14, 2.7.4.22, 2.7.4.4
   ATP + UMP <=> ADP + UDP  (cytosol)
   Genes: (I6G60_RS03165 or CPC_RS15410) or (WP_003452204.1 or gmk or CPC_RS02860 or CPC_RS10655)
   KEGG R00158; MetaNetX MNXR105118

57. ITPcytidine 5-phosphotransferase, EC 2.7.4.14
   Cytidine + ITP(3-) => CMP + H+ + IDP(3-)  (cytosol)
   Genes: WP_003449362.1 or CPC_RS02745
   MetaNetX MNXR73711

58. Nucleoside-Diphosphate Kinase (ATP:IDP), EC 2.7.4.6
   ATP + IDP(3-) <=> ADP + ITP(3-)  (cytosol)
   Genes: CPC_RS08055 or WP_003451216.1
   Rhea 30350; KEGG R00722; MetaNetX MNXR101941

59. Deoxyadenosine Deaminase, EC 3.5.4.4
   2-deoxyadenosine + H2O + H+ => Deoxyinosine + Ammonium  (cytosol)
   Genes: CPC_RS06400 or WP_003450665.1
   Rhea 28193; KEGG R02556; MetaNetX MNXR97076

60. Deoxyadenosine Kinase, EC 2.7.1.145, 2.7.1.74, 2.7.1.76
   ATP + 2-deoxyadenosine => ADP + dAMP(2-) + H+  (cytosol)
   Genes: CPC_RS07025 and (CPC_RS07025 or WP_003450931.1)
   Rhea 23455; KEGG R02089; MetaNetX MNXR97079

61. 5-Nucleotidase (dAMP), EC 3.1.3.5, 3.1.3.89
   dAMP(2-) + H2O => 2-deoxyadenosine + phosphate  (cytosol)
   Genes: CPC_RS08160 or CPC_RS08165
   Rhea 29374; KEGG R02088; MetaNetX MNXR102036

Genes: WP_003451419.1, CPC_RS08160, CPC_RS11320, CPC_RS08165, WP_003452381.1, WP_003451184.1, I6G60_RS03165, CPC_RS15410, WP_003449122.1, WP_003451160.1, CPC_RS07950, WP_003451182.1, CPC_RS08875, I6G60_RS01830, CPC_RS07315, CPC_RS11035, CPC_RS12690, WP_003452918.1, CPC_RS09075, WP_003451439.1, CPC_RS01910, WP_003449362.1, CPC_RS02745, CPC_RS06400, WP_003450665.1, CPC_RS07025, WP_003450931.1, CPC_RS10655, gmk, CPC_RS02860, WP_003452204.1, I6G60_RS04285, CPC_RS11055, CPC_RS16780, CPC_RS06455, WP_003450722.1, WP_003463799.1, CPC_RS16080, guaB, CPC_RS08055, WP_003451216.1, WP_003451486.1, CPC_RS15525, CPC_RS15520, CPC_RS06395